Fatty Acid Metabolism in an organism or community that the file does not name
Subsystem of SRR9222417.asm1 (Gibbons-Lab/2021_microbiome_course_data), a genome-scale metabolic model of an organism or community that the file does not name. It holds 13 reactions and 3 genes.
The model file names no subsystems; reactions are grouped by the subsystem or pathway that their identifiers have in BiGG, VMH, KEGG or MetaCyc, so a group may be only a fragment of its pathway.

1. Stearoyl CoA desaturase  n C180CoA   n C181CoA (DESAT18), EC 1.14.19.1
   H+ + NADPH + O2 + Stearoyl-CoA (n-C18:0CoA) -> 2 H2O + NADP+ + Octadecenoyl-CoA (n-C18:1CoA)  (cytosol)

2. Fatty acid  CoA ligase  tetradecenoate (FACOAL141), EC 6.2.1.3
   ATP + CoA + Tetradecenoate (n-C14:1) -> AMP + Diphosphate + Tetradecenoyl-CoA (n-C14:1CoA)  (cytosol)
   Genes: k141_3_1

3. Fatty acid  CoA ligase  hexanoate (FACOAL60i)
   ATP + CoA + Hexanoate (n-C6:0) -> AMP + Hexanoyl-CoA (n-C6:0CoA) + Diphosphate  (cytosol)

4. FAO11
   ATP + 8 CoA + 6 FAD + 7 H2O + Hexadecenoate (n-C16:1) + 7 NAD+ -> 8 Acetyl-CoA + AMP + 6 FADH2 + 7 H+ + 7 NADH + Diphosphate  (cytosol)

5. Fatty acid synthase  n C80   lumped reaction (FAS80_L), EC 2.3.1.85
   Acetyl-CoA + 8 H+ + 3 Malonyl CoA + 6 NADPH -> 3 CO2 + 4 CoA + 2 H2O + 6 NADP+ + Octanoate (n-C8:0)  (cytosol)
   Genes: k141_76_26

6. Fatty acid synthase  n C100 (FAS100), EC 2.3.1.85
   3 H+ + Malonyl CoA + 2 NADPH + Octanoate (n-C8:0) -> CO2 + CoA + Decanoate (n-C10:0) + H2O + 2 NADP+  (cytosol)
   Genes: k141_76_26

7. Fatty acid synthase  n C120 (FAS120), EC 2.3.1.85
   Decanoate (n-C10:0) + 3 H+ + Malonyl CoA + 2 NADPH -> CO2 + CoA + Dodecanoate (n-C12:0) + H2O + 2 NADP+  (cytosol)
   Genes: k141_76_26

8. Fatty acid synthase  n C140 (FAS140), EC 2.3.1.85
   Dodecanoate (n-C12:0) + 3 H+ + Malonyl CoA + 2 NADPH -> CO2 + CoA + H2O + 2 NADP+ + Tetradecanoate (n-C14:0)  (cytosol)
   Genes: k141_76_26 or k141_91_225

9. Fatty acid synthase  n C160 (FAS160), EC 2.3.1.85
   3 H+ + Malonyl CoA + 2 NADPH + Tetradecanoate (n-C14:0) -> CO2 + CoA + H2O + Hexadecanoate (n-C16:0) + 2 NADP+  (cytosol)
   Genes: k141_76_26

10. Fatty acid synthase  n C180 (FAS180), EC 2.3.1.85
   3 H+ + Hexadecanoate (n-C16:0) + Malonyl CoA + 2 NADPH -> CO2 + CoA + H2O + 2 NADP+ + Octadecanoate (n-C18:0)  (cytosol)
   Genes: k141_76_26

11. Fatty acid synthase  n C181 (FAS181)
   4 H+ + Hexadecanoate (n-C16:0) + Malonyl CoA + 3 NADPH + O2 -> CO2 + CoA + 3 H2O + 3 NADP+ + Octadecenoate (n-C18:1)  (cytosol)
   Genes: k141_76_26

12. Fatty acid synthase  n C161 (FAS161)
   4 H+ + Malonyl CoA + 3 NADPH + O2 + Tetradecanoate (n-C14:0) -> CO2 + CoA + 3 H2O + Hexadecenoate (n-C16:1) + 3 NADP+  (cytosol)
   Genes: k141_76_26

13. Long-Chain-Fatty-Acid Coenzyme A Ligase (HMR_0188)
   ATP + CoA + Dodecanoate (n-C12:0) -> AMP + Dodecanoyl-CoA (n-C12:0CoA) + Diphosphate  (cytosol)
   Genes: k141_3_1

Genes: k141_3_1, k141_76_26, k141_91_225